A KEGG organism pathway
Organism: Salmonella enterica subsp. enterica serovar Dublin (Prokaryotes > Bacteria > Enterobacteria > Salmonella)
Genes are placed on KEGG's reference pathway by orthology. The organism may not use every step.

## Genes
* hutH (SeD_A0886): histidine ammonia-lyase [K01745; EC 4.3.1.3]

Name of this pathway: Cornified envelope formation - Salmonella enterica subsp. enterica serovar Dublin
KEGG pathway sed04382
Class: Organismal Systems > Development and regeneration
